L-proline biosynthesis I in Streptococcus vestibularis ATCC 49124
Subsystem of Generated by homology with MetaCyc database (JunGeng/Microbiota-D3), a genome-scale metabolic model of Streptococcus vestibularis ATCC 49124. It holds 3 reactions and 3 genes.

reaction | equation | compartment | EC | gene rule | PMID
GLUTKIN-RXN: glutamate 5-kinase;gamma-glutamyl kinase | ATP + L-glutamate -> ADP + gamma-L-glutamyl 5-phosphate | system | 2.7.2.11 | WP_003096111.1 | -
GLUTSEMIALDEHYDROG-RXN: glutamate-5-semialdehyde dehydrogenase;gamma-glutamyl phosphate reductase | gamma-L-glutamyl 5-phosphate + NADPH + H+ -> L-glutamate-5-semialdehyde + NADP+ + phosphate | system | 1.2.1.41 | WP_003096112.1 | -
PYRROLINECARBREDUCT-RXN: pyrroline-5-carboxylate reductase;PCA reductase | (S)-1-pyrroline-5-carboxylate + NADH-P-OR-NOP + 2 H+ -> NAD(P)+ + L-proline | system | 1.5.1.2 | WP_003095901.1 | -